One subsystem of BiGGr 562_28435, a genome-scale metabolic model of Escherichia coli (genome 562.28435): 10 reactions and 37 genes.

reaction | equation | compartment | EC | gene rule | PMID
acetate kinase | acetate + ATP(4-) <-> acetyl phosphate(2-) + ADP(3-) | cytosol | 2.7.2.1, 2.7.2.15 | DFLGBDMJ_03801 or DFLGBDMJ_04258 or DFLGBDMJ_02961 | -
phosphotransacetylase | acetyl-CoA(4-) + phosphate <-> acetyl phosphate(2-) + coenzyme A(4-) | cytosol | 2.3.1.8 | DFLGBDMJ_03800 or DFLGBDMJ_03666 | -
acetaldehyde dehydrogenase (acetylating) | acetaldehyde + coenzyme A(4-) + NAD(1-) <-> acetyl-CoA(4-) + hydron + NADH(2-) | cytosol | 1.2.1.10 | DFLGBDMJ_01318 or DFLGBDMJ_00414 | -
Pyruvate synthase | 2 Flavodoxin semi oxidized + coenzyme A(4-) + pyruvate <-> 2 Flavodoxin reduced + acetyl-CoA(4-) + CO2 + hydron | cytosol | - | (DFLGBDMJ_04741 and DFLGBDMJ_01026) or (DFLGBDMJ_04741 and DFLGBDMJ_03175) | -
alcohol dehydrogenase (ethanol) | ethanol + NAD(1-) <-> acetaldehyde + hydron + NADH(2-) | cytosol | 1.1.1.1, 1.1.1.71 | DFLGBDMJ_00414 or DFLGBDMJ_04662 | -
oxaloacetate decarboxylase | hydron + oxaloacetate(2-) -> CO2 + pyruvate | cytosol | 1.1.1.38, 1.1.1.40, 4.1.1.3 | DFLGBDMJ_04257 | -
pyruvate formate lyase | coenzyme A(4-) + pyruvate -> acetyl-CoA(4-) + formate | cytosol | 2.3.1.54 | (DFLGBDMJ_00756 and DFLGBDMJ_00755) or (DFLGBDMJ_00756 and DFLGBDMJ_02962) or (DFLGBDMJ_02118 and DFLGBDMJ_02117) or ((DFLGBDMJ_00756 and DFLGBDMJ_00755) and DFLGBDMJ_03540) | -
Formate-hydrogen lyase | formate + hydron -> CO2 + dihydrogen | cytosol | - | (DFLGBDMJ_01984 and (DFLGBDMJ_03631 and DFLGBDMJ_03633 and DFLGBDMJ_03635 and DFLGBDMJ_03639 and DFLGBDMJ_03638 and DFLGBDMJ_03634 and DFLGBDMJ_03630 and DFLGBDMJ_03632 and DFLGBDMJ_03636 and DFLGBDMJ_03641)) or (DFLGBDMJ_01984 and (DFLGBDMJ_03359 and DFLGBDMJ_03358 and DFLGBDMJ_03357 and DFLGBDMJ_03361 and DFLGBDMJ_03360 and DFLGBDMJ_03362)) | - Closed in the default model.
D-lactate dehydrogenase | (R)-lactate + NAD(1-) <-> hydron + NADH(2-) + pyruvate | cytosol | 1.1.1.28 | DFLGBDMJ_04738 | -
acetyl-CoA synthetase | acetate + ATP(4-) + coenzyme A(4-) -> acetyl-CoA(4-) + adenosine 5'-monophosphate(2-) + diphosphate(3-) | cytosol | 6.2.1.1 | DFLGBDMJ_01995 | -

Genes: DFLGBDMJ_01318, DFLGBDMJ_00414, DFLGBDMJ_01995, DFLGBDMJ_00756, DFLGBDMJ_00755, DFLGBDMJ_02962, DFLGBDMJ_02118, DFLGBDMJ_02117, DFLGBDMJ_03540, DFLGBDMJ_03800, DFLGBDMJ_03666, DFLGBDMJ_03801, DFLGBDMJ_04258, DFLGBDMJ_02961, DFLGBDMJ_04662, DFLGBDMJ_04257, DFLGBDMJ_01984, DFLGBDMJ_03631, DFLGBDMJ_03633, DFLGBDMJ_03635, DFLGBDMJ_03639, DFLGBDMJ_03638, DFLGBDMJ_03634, DFLGBDMJ_03630, DFLGBDMJ_03632, DFLGBDMJ_03636, DFLGBDMJ_03641, DFLGBDMJ_03359, DFLGBDMJ_03358, DFLGBDMJ_03357, DFLGBDMJ_03361, DFLGBDMJ_03360, DFLGBDMJ_03362, DFLGBDMJ_04738, DFLGBDMJ_04741, DFLGBDMJ_01026, DFLGBDMJ_03175

Subsystem: Pyruvate Metabolism